Zeatin biosynthesis in Streptococcus mitis SK569
Subsystem of AGORA2 Streptococcus mitis SK569, a genome-scale metabolic model of Streptococcus mitis SK569, version 2.01. It holds 3 reactions and 3 genes.

- ATP + Dimethylallyl diphosphate + H+ <-> Isopentenyladenosine-5-triphosphate + Diphosphate in the cytosol. 2-Isopentenyl-diphosphate:ATP delta2-isopentenyltransferase, encoded by HMPREF9959_RS11340 or WP_000240944.1.
- O-Acetyl-L-serine + trans-Zeatin <-> Acetate + H+ + Lupinate in the cytosol. O-Acetyl-L-serine acetate-lyase (adding N6-substituted adenine), encoded by WP_000864045.1.
- ADP + Dimethylallyl diphosphate + H+ <-> Isopnetenyladenosine-5-diphosphate + Diphosphate in the cytosol. 2-Isopentenyl-diphosphate:ADP delta2-isopentenyltransferase, encoded by WP_000240944.1 or HMPREF9959_RS11340.

Genes: HMPREF9959_RS11340, WP_000240944.1, WP_000864045.1